Cardiolipin Biosynthesis CL(i-12:0/i-18:0/i-18:0/i-20:0) (SMP0053231, PW054139)

Organism: Homo sapiens
Category: Disease

Description
Cardiolipin (CL) is an important component of the inner mitochondrial membrane where it constitutes about 20% of the total lipid composition. It is essential for the optimal function of numerous enzymes that are involved in mitochondrial energy metabolism. (Wikipedia) Cardiolipin biosynthesis occurs mainly in the mitochondria, but there also exists an alternative synthesis route for CDP-diacylglycerol that takes place in the endoplasmic reticulum. This second route may supplement this pathway. All membrane-localized enzymes are coloured dark green in the image. First, dihydroxyacetone phosphate (or glycerone phosphate) from glycolysis is used by the cytosolic enzyme glycerol-3-phosphate dehydrogenase [NAD(+)] to synthesize sn-glycerol 3-phosphate. Second, the mitochondrial outer membrane enzyme glycerol-3-phosphate acyltransferase esterifies an acyl-group to the sn-1 position of sn-glycerol 3-phosphate to form 1-acyl-sn-glycerol 3-phosphate (lysophosphatidic acid or LPA). Third, the enzyme 1-acyl-sn-glycerol-3-phosphate acyltransferase converts LPA into phosphatidic acid (PA or 1,2-diacyl-sn-glycerol 3-phosphate) by esterifying an acyl-group to the sn-2 position of the glycerol backbone. PA is then transferred to the inner mitochondrial membrane to continue cardiolipin synthesis. Fourth, magnesium-dependent phosphatidate cytidylyltransferase catalyzes the conversion of PA into CDP-diacylglycerol. Fifth, CDP-diacylglycerol--glycerol-3-phosphate 3-phosphatidyltransferase synthesizes phosphatidylglycerophosphate (PGP). Sixth, phosphatidylglycerophosphatase and protein-tyrosine phosphatase dephosphorylates PGP to form phosphatidylglycerol (PG). Last, cardiolipin synthase catalyzes the synthesis of cardiolipin by transferring a phosphatidyl group from a second CDP-diacylglycerol to PG. It requires a divalent metal cation cofactor. Newly synthesized cardiolipins undergo remodeling, a process carried out by the enzyme tafazzin. A mutated tafazzin gene disrupts this post-synthetic remodeling and causes Barth syndrome (BTHS), an X-linked human disease (PMID: 16973164). BTHS patients seem to lack acyl specificity and consequently, many potential cardiolipin species can exist (PMID: 16226238).

Reactions and transport
1. NADH + Dihydroxyacetone phosphate + Hydrogen Ion => NAD + Glycerol 3-phosphate; catalyst: Glycerol-3-phosphate dehydrogenase [NAD(+)], cytoplasmic (GPD1)
2. Isododecanoyl-CoA + Glycerol 3-phosphate => Coenzyme A + LPA(i-12:0/0:0); catalyst: Glycerol-3-phosphate acyltransferase 1, mitochondrial (GPAM)
3. LPA(i-12:0/0:0) + Isooctadecanoyl-CoA => Coenzyme A + PA(i-12:0/i-18:0); catalyst: 1-acyl-sn-glycerol-3-phosphate acyltransferase epsilon (AGPAT5)
4. Cytidine triphosphate + PA(i-12:0/i-18:0) => CDP-DG(i-12:0/i-18:0) + Pyrophosphate; catalyst: Phosphatidate cytidylyltransferase 2 (CDS2); EC 2.7.7.41
5. CDP-DG(i-12:0/i-18:0) + Glycerol 3-phosphate => Cytidine monophosphate + PGP(i-12:0/i-18:0); catalyst: CDP-diacylglycerol--glycerol-3-phosphate 3-phosphatidyltransferase, mitochondrial (PGS1); EC 2.7.8.5
6. Water + PGP(i-12:0/i-18:0) => PG(i-12:0/i-18:0) + Phosphate; catalyst: Phosphatidylglycerophosphatase and protein-tyrosine phosphatase 1 (PTPMT1)
7. CDP-DG(i-18:0/i-20:0) + PG(i-12:0/i-18:0) => Cytidine monophosphate + CL(i-12:0/i-18:0/i-18:0/i-20:0); catalyst: Cardiolipin synthase (CRLS1)

Linked pathways
Glycolysis via Dihydroxyacetone phosphate

Proteins
Phosphatidate cytidylyltransferase 2 (CDS2, O95674); Cardiolipin synthase (CRLS1, Q9UJA2); CDP-diacylglycerol--glycerol-3-phosphate 3-phosphatidyltransferase, mitochondrial (PGS1, Q32NB8); Glycerol-3-phosphate acyltransferase 1, mitochondrial (GPAM, Q9HCL2); Glycerol-3-phosphate dehydrogenase [NAD(+)], cytoplasmic (GPD1, P21695); Phosphatidylglycerophosphatase and protein-tyrosine phosphatase 1 (PTPMT1, Q8WUK0); 1-acyl-sn-glycerol-3-phosphate acyltransferase epsilon (AGPAT5, Q9NUQ2)

Metabolites
CDP-DG(i-12:0/i-18:0); CDP-DG(i-18:0/i-20:0); CL(i-12:0/i-18:0/i-18:0/i-20:0); Coenzyme A; Cytidine monophosphate; Cytidine triphosphate; Dihydroxyacetone phosphate; Glycerol 3-phosphate; Hydrogen Ion; Isododecanoyl-CoA; Isooctadecanoyl-CoA; LPA(i-12:0/0:0); NAD; NADH; PA(i-12:0/i-18:0); PG(i-12:0/i-18:0); PGP(i-12:0/i-18:0); Phosphate; Pyrophosphate; Water

References
PMID 16678169, PMID 21173190, PMID 22409430, PMID 18238778, PMID 16460752, PMID 24549054, PMID 7772607, PMID 14702039, PMID 17974005